Cardiolipin Biosynthesis CL(a-13:0/18:2(9Z,11Z)/a-15:0/i-13:0) (SMP0043365, PW044269)

Organism: Homo sapiens
Category: Disease

Summary:
Cardiolipin (CL) is an important component of the inner mitochondrial membrane where it constitutes about 20% of the total lipid composition. It is essential for the optimal function of numerous enzymes that are involved in mitochondrial energy metabolism. (Wikipedia) Cardiolipin biosynthesis occurs mainly in the mitochondria, but there also exists an alternative synthesis route for CDP-diacylglycerol that takes place in the endoplasmic reticulum. This second route may supplement this pathway. All membrane-localized enzymes are coloured dark green in the image. First, dihydroxyacetone phosphate (or glycerone phosphate) from glycolysis is used by the cytosolic enzyme glycerol-3-phosphate dehydrogenase [NAD(+)] to synthesize sn-glycerol 3-phosphate. Second, the mitochondrial outer membrane enzyme glycerol-3-phosphate acyltransferase esterifies an acyl-group to the sn-1 position of sn-glycerol 3-phosphate to form 1-acyl-sn-glycerol 3-phosphate (lysophosphatidic acid or LPA). Third, the enzyme 1-acyl-sn-glycerol-3-phosphate acyltransferase converts LPA into phosphatidic acid (PA or 1,2-diacyl-sn-glycerol 3-phosphate) by esterifying an acyl-group to the sn-2 position of the glycerol backbone. PA is then transferred to the inner mitochondrial membrane to continue cardiolipin synthesis. Fourth, magnesium-dependent phosphatidate cytidylyltransferase catalyzes the conversion of PA into CDP-diacylglycerol. Fifth, CDP-diacylglycerol--glycerol-3-phosphate 3-phosphatidyltransferase synthesizes phosphatidylglycerophosphate (PGP). Sixth, phosphatidylglycerophosphatase and protein-tyrosine phosphatase dephosphorylates PGP to form phosphatidylglycerol (PG). Last, cardiolipin synthase catalyzes the synthesis of cardiolipin by transferring a phosphatidyl group from a second CDP-diacylglycerol to PG. It requires a divalent metal cation cofactor. Newly synthesized cardiolipins undergo remodeling, a process carried out by the enzyme tafazzin. A mutated tafazzin gene disrupts this post-synthetic remodeling and causes Barth syndrome (BTHS), an X-linked human disease (PMID: 16973164). BTHS patients seem to lack acyl specificity and consequently, many potential cardiolipin species can exist (PMID: 16226238).

Proteins:
Phosphatidate cytidylyltransferase 2 (CDS2, O95674); Cardiolipin synthase (CRLS1, Q9UJA2); CDP-diacylglycerol--glycerol-3-phosphate 3-phosphatidyltransferase, mitochondrial (PGS1, Q32NB8); Glycerol-3-phosphate acyltransferase 1, mitochondrial (GPAM, Q9HCL2); Glycerol-3-phosphate dehydrogenase [NAD(+)], cytoplasmic (GPD1, P21695); Phosphatidylglycerophosphatase and protein-tyrosine phosphatase 1 (PTPMT1, Q8WUK0); 1-acyl-sn-glycerol-3-phosphate acyltransferase epsilon (AGPAT5, Q9NUQ2)

Metabolites:
(9Z,11Z)-Octadecadienoyl-CoA; Anteisotridecanoyl-CoA; CDP-DG(a-13:0/18:2(9Z,11Z)); CDP-DG(a-15:0/i-13:0); CL(a-13:0/18:2(9Z,11Z)/a-15:0/i-13:0); Coenzyme A; Cytidine monophosphate; Cytidine triphosphate; Dihydroxyacetone phosphate; Glycerol 3-phosphate; Hydrogen Ion; LPA(a-13:0/0:0); NAD; NADH; PA(a-13:0/18:2(9Z,11Z)); PG(a-13:0/18:2(9Z,11Z)); PGP(a-13:0/18:2(9Z,11Z)); Phosphate; Pyrophosphate; Water

Reactions:
1. NADH + Dihydroxyacetone phosphate + Hydrogen Ion => NAD + Glycerol 3-phosphate; catalyst: Glycerol-3-phosphate dehydrogenase [NAD(+)], cytoplasmic (GPD1)
2. Anteisotridecanoyl-CoA + Glycerol 3-phosphate => Coenzyme A + LPA(a-13:0/0:0); catalyst: Glycerol-3-phosphate acyltransferase 1, mitochondrial (GPAM)
3. LPA(a-13:0/0:0) + (9Z,11Z)-Octadecadienoyl-CoA => Coenzyme A + PA(a-13:0/18:2(9Z,11Z)); catalyst: 1-acyl-sn-glycerol-3-phosphate acyltransferase epsilon (AGPAT5)
4. Cytidine triphosphate + PA(a-13:0/18:2(9Z,11Z)) => CDP-DG(a-13:0/18:2(9Z,11Z)) + Pyrophosphate; catalyst: Phosphatidate cytidylyltransferase 2 (CDS2); EC 2.7.7.41
5. CDP-DG(a-13:0/18:2(9Z,11Z)) + Glycerol 3-phosphate => Cytidine monophosphate + PGP(a-13:0/18:2(9Z,11Z)); catalyst: CDP-diacylglycerol--glycerol-3-phosphate 3-phosphatidyltransferase, mitochondrial (PGS1); EC 2.7.8.5
6. Water + PGP(a-13:0/18:2(9Z,11Z)) => PG(a-13:0/18:2(9Z,11Z)) + Phosphate; catalyst: Phosphatidylglycerophosphatase and protein-tyrosine phosphatase 1 (PTPMT1)
7. PG(a-13:0/18:2(9Z,11Z)) + CDP-DG(a-15:0/i-13:0) => Cytidine monophosphate + CL(a-13:0/18:2(9Z,11Z)/a-15:0/i-13:0); catalyst: Cardiolipin synthase (CRLS1)

Linked pathways:
Glycolysis via Dihydroxyacetone phosphate

References:
PMID 16678169, PMID 21173190, PMID 22409430, PMID 18238778, PMID 16460752, PMID 24549054, PMID 7772607, PMID 14702039, PMID 17974005